Aromatic Compound degradation in an organism or community that the file does not name
Subsystem of SRR9220107.asm1 (Gibbons-Lab/2021_microbiome_course_data), a genome-scale metabolic model of an organism or community that the file does not name. It holds 8 reactions and 7 genes.
The model file names no subsystems; reactions are grouped by the subsystem or pathway that their identifiers have in BiGG, VMH, KEGG or MetaCyc, so a group may be only a fragment of its pathway.

1. Benzyl alcohol dehydrogenase (BZALDH), EC 1.1.1.1, 1.1.1.21, 1.1.1.90
   Benzyl alcohol + NAD+ ⇌ Benzaldehyde + H+ + NADH  (cytosol)
   Genes: k141_114_32

2. Benzaldehyde dehydrogenase (BZDH), EC 1.2.1.28, 1.2.1.29
   Benzaldehyde + H2O + NAD+ ⇌ Benzoate + 2 H+ + NADH  (cytosol)
   Genes: k141_54_4

3. Benzylsuccinate synthase (BZSS), EC 4.1.99.11
   Fumarate + Toluene ⇌ Benzylsuccinate  (cytosol)
   Genes: k141_122_15 and k141_122_16

4. Benzylsuccinate CoA-transferase (BZSCT), EC 2.8.3.15
   Benzylsuccinate + Succinyl-CoA ⇌ Benzylsuccinyl-CoA + Succinate  (cytosol)
   Genes: k141_134_5

5. Benzylsuccinyl-CoA dehydrogenase (BZSCD)
   Benzylsuccinyl-CoA + FAD ⇌ FADH2 + E-Phenylitaconyl-CoA  (cytosol)

6. Phenylitaconyl-CoA hydratase (PICH), EC 4.2.1.-
   H2O + E-Phenylitaconyl-CoA ⇌ (Hydroxymethylphenyl)succinyl-CoA  (cytosol)
   Genes: k141_267_75

7. 2-[hydroxy(phenyl)methyl]-succinyl-CoA dehydrogenase (HMPSCD)
   (Hydroxymethylphenyl)succinyl-CoA + NAD+ ⇌ H+ + NADH + O-Succinylbenzoyl-CoA  (cytosol)
   Genes: k141_54_120

8. 4-hydroxybenzaldehyde dehydrogenase (VNDH_2), EC 1.2.1.28, 1.2.1.64
   4-Hydroxybenzaldehyde + H2O + NAD+ ⇌ 4-Hydroxybenzoate + 2 H+ + NADH  (cytosol)
   Genes: k141_54_4